One subsystem of SRR9274784.asm1 (Gibbons-Lab/2021_microbiome_course_data), a genome-scale metabolic model of an organism or community that the file does not name: 3 reactions and 1 gene.
The model file names no subsystems; reactions are grouped by the subsystem or pathway that their identifiers have in BiGG, VMH, KEGG or MetaCyc, so a group may be only a fragment of its pathway.

1. 2-[hydroxy(phenyl)methyl]-succinyl-CoA dehydrogenase
   (Hydroxymethylphenyl)succinyl-CoA + Nicotinamide adenine dinucleotide <=> H+ + Nicotinamide adenine dinucleotide - reduced + O-Succinylbenzoyl-CoA  (cytosol)
   Genes: k141_867_27

2. Benzoylsuccinyl-CoA thiolase
   Coenzyme A + 4 H+ + O-Succinylbenzoyl-CoA <=> Benzoyl-CoA + Succinyl-CoA  (cytosol)

3. Succinyl:benzoate CoA transferase
   Benzoate + 4 H+ + Succinyl-CoA <=> Benzoyl-CoA + Succinate  (cytosol)

Subsystem: Aromatic Compound degradation